Cardiolipin Biosynthesis CL(16:0/20:5(5Z,8Z,11Z,14Z,17Z)/22:5(4Z,7Z,10Z,13Z,16Z)/22:5(4Z,7Z,10Z,13Z,16Z)) (SMP0207712)

Organism: Homo sapiens
Category: Metabolite Pathway / Metabolic

Reactions among these elements:
1. Dihydroxyacetone phosphate + NADH => Glycerol 3-phosphate + NAD; catalyst: Glycerol-3-phosphate dehydrogenase [NAD(+)], cytoplasmic (GPD1)
2. CDP-DG(16:0/20:5(5Z,8Z,11Z,14Z,17Z)) + Glycerol 3-phosphate => PGP(16:0/20:5(5Z,8Z,11Z,14Z,17Z)) + Cytidine monophosphate; catalyst: CDP-diacylglycerol--glycerol-3-phosphate 3-phosphatidyltransferase, mitochondrial
3. LysoPA(16:0/0:0) + Eicosapentaenoyl-CoA => Coenzyme A + PA(16:0/20:5(5Z,8Z,11Z,14Z,17Z)); catalyst: 1-Acyl-sn-glycerol-3-phosphate acyltransferase epsilon

Proteins:
Glycerol-3-phosphate dehydrogenase [NAD(+)], cytoplasmic (GPD1, P21695); 1-Acyl-sn-glycerol-3-phosphate acyltransferase epsilon (AGPAT5, Q9NUQ2); Phosphatidate cytidylyltransferase 2 (CDS2, O95674); CDP-diacylglycerol--glycerol-3-phosphate 3-phosphatidyltransferase, mitochondrial (PGS1, Q32NB8); Phosphatidylglycerophosphatase and protein-tyrosine phosphatase 1 (PTPMT1, Q8WUK0); Cardiolipin synthase (CRLS1, Q9UJA2); Glycerol-3-phosphate acyltransferase

Genes in the diagram:
GPAM

Metabolites:
CDP-DG(16:0/20:5(5Z,8Z,11Z,14Z,17Z)); CDP-DG(22:5(4Z,7Z,10Z,13Z,16Z)/22:5(4Z,7Z,10Z,13Z,16Z)); Coenzyme A; Cytidine monophosphate; Cytidine triphosphate; Dihydroxyacetone phosphate; Eicosapentaenoyl-CoA; Glycerol 3-phosphate; Hydrogen Ion; LysoPA(16:0/0:0); NAD; NADH; PA(16:0/20:5(5Z,8Z,11Z,14Z,17Z)); PG(16:0/16:0); PGP(16:0/20:5(5Z,8Z,11Z,14Z,17Z)); Phosphate; Pyrophosphate; Water

Description:
Cardiolipin (CL) is an important component of the inner mitochondrial membrane where it constitutes about 20% of the total lipid composition. It is essential for the optimal function of numerous enzymes that are involved in mitochondrial energy metabolism (Wikipedia). Cardiolipin biosynthesis occurs mainly in the mitochondria, but there also exists an alternative synthesis route for CDP-diacylglycerol that takes place in the endoplasmic reticulum. This second route may supplement this pathway. All membrane-localized enzymes are coloured dark green in the image. First, dihydroxyacetone phosphate (or glycerone phosphate) from glycolysis is used by the cytosolic enzyme glycerol-3-phosphate dehydrogenase [NAD(+)] to synthesize sn-glycerol 3-phosphate. Second, the mitochondrial outer membrane enzyme glycerol-3-phosphate acyltransferase esterifies an acyl-group to the sn-1 position of sn-glycerol 3-phosphate to form 1-acyl-sn-glycerol 3-phosphate (lysophosphatidic acid or LPA). Third, the enzyme 1-acyl-sn-glycerol-3-phosphate acyltransferase converts LPA into phosphatidic acid (PA or 1,2-diacyl-sn-glycerol 3-phosphate) by esterifying an acyl-group to the sn-2 position of the glycerol backbone. PA is then transferred to the inner mitochondrial membrane to continue cardiolipin synthesis. Fourth, magnesium-dependent phosphatidate cytidylyltransferase catalyzes the conversion of PA into CDP-diacylglycerol. Fifth, CDP-diacylglycerol--glycerol-3-phosphate 3-phosphatidyltransferase synthesizes phosphatidylglycerophosphate (PGP). Sixth, phosphatidylglycerophosphatase and protein-tyrosine phosphatase dephosphorylates PGP to form phosphatidylglycerol (PG). Last, cardiolipin synthase catalyzes the synthesis of cardiolipin by transferring a phosphatidyl group from a second CDP-diacylglycerol to PG. It requires a divalent metal cation cofactor.

References:
PMID 16678169, PMID 21173190, PMID 22409430, PMID 16460752, PMID 24549054, PMID 7772607, PMID 14702039, PMID 17974005